AGORA2 Cutibacterium acnes HL036PA1: Glycine, serine, alanine, and threonine metabolism
Organism: Cutibacterium acnes HL036PA1
17 reactions and 25 genes.

reaction | equation | compartment | EC | gene rule | PMID
ASPKi: aspartate kinase, irreversible | L-aspartate + ATP => 4-Phospho-L-aspartate + ADP | cytosol | - | 765106.3.1096.peg | -
ASAD: aspartate-semialdehyde dehydrogenase | L-Aspartate 4-semialdehyde + NADP+ + phosphate <=> 4-Phospho-L-aspartate + H+ + NADPH | cytosol | 1.2.1.11 | 765106.3.469_2.peg | -
CHOLD: choline dehydrogenase | Choline + NAD+ => betaine aldehyde + H+ + NADH | cytosol | 1.1.1.-, 1.1.1.1 | HMPREF9604_RS10035 or HMPREF9604_RS02480 or HMPREF9604_RS05520 or WP_002515577.1 or HMPREF9604_RS07560 or WP_002529727.1 | -
HSDx: homoserine dehydrogenase (NADH) | L-homoserine + NAD+ <=> L-Aspartate 4-semialdehyde + H+ + NADH | cytosol | 1.1.1.3 | 765106.3.2049.peg | -
HSDy: homoserine dehydrogenase (NADPH) | L-homoserine + NADP+ <=> L-Aspartate 4-semialdehyde + H+ + NADPH | cytosol | 1.1.1.3 | 765106.3.2049.peg | -
HSK: homoserine kinase | ATP + L-homoserine => ADP + H+ + O-phosphonato-L-homoserine(2-) | cytosol | 2.7.1.39 | 765106.3.2047_6.peg | -
THRS: Threonine Synthase | H2O + O-phosphonato-L-homoserine(2-) => phosphate + L-threonine | cytosol | 4.2.3.1 | 765106.3.2048.peg | -
THRD: L-threonine dehydrogenase | NAD+ + L-threonine => L-2-amino-3-oxobutanoic acid + H+ + NADH | cytosol | 1.1.1.103 | 765106.3.391.peg | -
GLYAT: glycine C-acetyltransferase | Acetyl-CoA + Glycine <=> L-2-amino-3-oxobutanoic acid + CoA | cytosol | 2.3.1.29 | 765106.3.390_4.peg | -
OCSERAL: O-carbamoyl-L-serine ammonia-lyase (decarboxylating; pyruvate-forming) | H2O + H+ + O-Carbamoyl-L-serine <=> CO2 + 2 Ammonium + Pyruvate | cytosol | - | WP_009640196.1 | -
PGCDr: 3-Phospho-D-glycerateNAD+ 2-oxidoreductase | 3-Phospho-D-glycerate + NAD+ <=> 3-phosphonatooxypyruvate(3-) + H+ + NADH | cytosol | 1.1.1.95 | 765106.3.2064.peg | -
PSERT: Phosphoserine Transaminase | 3-phosphonatooxypyruvate(3-) + L-glutamate => 2-Oxoglutarate + O-Phospho-L-serine | cytosol | 2.6.1.52 | 765106.3.302_2.peg | -
PSP_L: Phosphoserine Phosphatase (L-Serine) | H2O + O-Phospho-L-serine => phosphate + L-serine | cytosol | 3.1.3.3 | 765106.3.1225_4.peg | -
GHMT2r: Glycine Hydroxymethyltransferase, Reversible | L-serine + 5,6,7,8-Tetrahydrofolate <=> Glycine + H2O + 5,10-Methylenetetrahydrofolate | cytosol | 2.1.2.1 | 765106.3.421.peg | -
GCCa: glycine-cleavage complex | Glycine + H+ + Lipoylprotein => S-Aminomethyldihydrolipoylprotein + CO2 | cytosol | 1.4.4.2 | HMPREF9604_RS04010 | -
GCCb: glycine cleavage complex | S-Aminomethyldihydrolipoylprotein + 5,6,7,8-Tetrahydrofolate => Dihydrolipolprotein + 5,10-Methylenetetrahydrofolate + Ammonium | cytosol | 2.1.2.10 | ((HMPREF9604_RS02430 or HMPREF9604_RS04005) and HMPREF9604_RS04000) or (WP_002515979.1 or HMPREF9604_RS00755) | -
GCCc: glycine-cleavage complex | Dihydrolipolprotein + NAD+ => H+ + Lipoylprotein + NADH | cytosol | 1.8.1.4 | HMPREF9604_RS00875 or ((HMPREF9604_RS02430 or HMPREF9604_RS04005) and HMPREF9604_RS04010) or (unknown gene and (HMPREF9604_RS02430 or HMPREF9604_RS04005) and unknown gene) | -